Tetracycline biosynthesis in Chlamydia trachomatis L2b/Canada1
Subsystem of Path2Models BMID000000142154, a genome-scale metabolic model of Chlamydia trachomatis L2b/Canada1. It holds 1 reaction and 4 genes.
The model assigns no subsystems; reactions are grouped by the KEGG pathway of their KEGG reaction, so a group may be only a fragment of its pathway. Arrows are two-way because the pipeline did not curate directions.

1. Acetyl-CoA:carbon-dioxide ligase (ADP-forming) (MNXR358_i), EC 6.4.1.2
   H(+) + malonyl-CoA(5-) + ADP + phosphate <-> acetyl-CoA(4-) + ATP + bicarbonate  (intracellular)
   Genes: L2BCAN1_00126 or L2BCAN1_00127 or L2BCAN1_00272 or L2BCAN1_00300

Genes: L2BCAN1_00126, L2BCAN1_00127, L2BCAN1_00272, L2BCAN1_00300